De Novo Triacylglycerol Biosynthesis TG(i-21:0/8:0/i-18:0) (SMP0041080, PW041984)

Organism: Homo sapiens
Category: Metabolic

Description:
A triglyceride (TG, triacylglycerol, TAG, or triacylglyceride) is an ester derived from glycerol and three fatty acids. Triglycerides are the main constituents of body fat in humans and other animals, as well as vegetable fat. They are also present in the blood to enable the bidirectional transference of adipose fat and blood glucose from the liver, and are a major component of human skin oils. (Wikipedia) De novo biosynthesis of triglycerides is also known as the phosphatidic acid pathway, and it is mainly associated with the liver and adipose tissue. All membrane-localized enzymes are coloured dark green in the image. First, dihydroxyacetone phosphate (or glycerone phosphate) from glycolysis is used by the cytosolic enzyme glycerol-3-phosphate dehydrogenase [NAD(+)] to synthesize sn-glycerol 3-phosphate. Second, the mitochondrial outer membrane enzyme glycerol-3-phosphate acyltransferase esterifies an acyl-group to the sn-1 position of sn-glycerol 3-phosphate to form 1-acyl-sn-glycerol 3-phosphate (lysophosphatidic acid or LPA). The next three steps are localized to the endoplasmic reticulum membrane. The enzyme 1-acyl-sn-glycerol-3-phosphate acyltransferase converts LPA into phosphatidic acid (1,2-diacyl-sn-glycerol 3-phosphate) by esterifying an acyl-group to the sn-2 position of the glycerol backbone. Next, magnesium-dependent phosphatidate phosphatase catalyzes the conversion of phosphatidic acid into diacylglycerol. Last, the enzyme diacylglycerol O-acyltransferase synthesizes triacylglycerol from diacylglycerol and a fatty acyl-CoA.

Reactions:
1. NADH + Dihydroxyacetone phosphate + Hydrogen Ion => NAD + Glycerol 3-phosphate; catalyst: Glycerol-3-phosphate dehydrogenase [NAD(+)], cytoplasmic (GPD1)
2. Isoheneicosanoyl-CoA + Glycerol 3-phosphate => Coenzyme A + LPA(i-21:0/0:0); catalyst: Glycerol-3-phosphate acyltransferase 1, mitochondrial (GPAM)
3. LPA(i-21:0/0:0) + Octanoyl-CoA => Coenzyme A + PA(i-21:0/8:0); catalyst: 1-acyl-sn-glycerol-3-phosphate acyltransferase alpha (AGPAT1)
4. Water + PA(i-21:0/8:0) => DG(i-21:0/8:0/0:0) + Phosphate; catalyst: Phosphatidate phosphatase LPIN1 (LPIN1)
5. DG(i-21:0/8:0/0:0) + Isooctadecanoyl-CoA => Coenzyme A + TG(i-21:0/8:0/i-18:0); catalyst: Diacylglycerol O-acyltransferase 1 (DGAT1)

Linked pathways:
Glycolysis via Dihydroxyacetone phosphate

Proteins:
Glycerol-3-phosphate acyltransferase 1, mitochondrial (GPAM, Q9HCL2); Glycerol-3-phosphate dehydrogenase [NAD(+)], cytoplasmic (GPD1, P21695); 1-acyl-sn-glycerol-3-phosphate acyltransferase alpha (AGPAT1, Q99943); Diacylglycerol O-acyltransferase 1 (DGAT1, O75907); Phosphatidate phosphatase LPIN1 (LPIN1, Q14693)

Metabolites:
Coenzyme A; DG(i-21:0/8:0/0:0); Dihydroxyacetone phosphate; Glycerol 3-phosphate; Hydrogen Ion; Isoheneicosanoyl-CoA; Isooctadecanoyl-CoA; LPA(i-21:0/0:0); NAD; NADH; Octanoyl-CoA; PA(i-21:0/8:0); Phosphate; TG(i-21:0/8:0/i-18:0); Water

References:
PMID 18238778, PMID 21873652, PMID 16214399, PMID 8944226, PMID 24549054, PMID 7772607, PMID 14702039, PMID 17974005